One subsystem of AGORA2 Streptococcus mutans TCI 163, a genome-scale metabolic model of Streptococcus mutans TCI 163, version 2.01: 5 reactions and 8 genes.

- Water + thiamine(1+) triphosphate(4-) => proton + hydrogenphosphate + Thiamine diphosphate in the cytosol. Thiamine-Triphosphatase (EC 3.6.1.28), encoded by WP_002265591.1.
- ATP + L-cysteine + 1-deoxy-D-xylulose 5-phosphate + L-tyrosine => 4-Hydroxy-benzyl alcohol + 4-Methyl-5-(2-phosphoethyl)-thiazole + L-alanine + AMP + Carbon dioxide + Water + proton + Diphosphate in the cytosol. thiazole phosphate synthesis, encoded by unknown genes and (K7W_RS0104685 or I6L88_RS04155).
- ATP + Thiamin => AMP + proton + Thiamine diphosphate in the cytosol. Thiamin Pyrophosphokinase (Ec 2.7.6.2), encoded by K7W_RS0101530.
- Water + Thiamin => 4-Amino-5-hydroxymethyl-2-methylpyrimidine + 4-Methyl-5-(2-hydroxyethyl)-thiazole + proton in the cytosol. thiaminase (EC 3.5.99.2), encoded by K7W_RS0102835 or nagB.
- ATP + Thiamin monophosphate => ADP + Thiamine diphosphate in the cytosol. thiamine-phosphate kinase (EC 2.7.4.16), encoded by K7W_RS0104130 or WP_002263657.1.

Genes: WP_002265591.1, K7W_RS0104685, I6L88_RS04155, K7W_RS0101530, K7W_RS0102835, nagB, K7W_RS0104130, WP_002263657.1

Subsystem: Thiamine metabolism